Oscillatoria-nigro-viridis (paromita98/RECONSTRUCTION-OF-GENOME-SCALE-METABOLIC-MODEL): hypotaurine degradation
Organism: an organism or community that the file does not name
24 reactions and 4 genes.

- H2O + NADP + 2,5-Dioxopentanoate <-> 2 H+ + 2-Oxoglutarate + NADPH in the cytosol. 2,5-dioxopentanoate:NADP+ 5-oxidoreductase (EC 1.2.1.3, 1.1.1.70), encoded by NC_019729_1_3263747_3262245 or NC_019729_1_6496397_6495135 or NC_019729_1_976207_977715.
- H2O + NAD + Acetaldehyde -> 2 H+ + NADH + Acetate in the cytosol. Acetaldehyde:NAD+ oxidoreductase (EC 1.2.1.3, 1.1.1.70), encoded by NC_019729_1_3263747_3262245 or NC_019729_1_6496397_6495135 or NC_019729_1_976207_977715.
- 2 H+ + NADH + beta-Alanine <-> H2O + NAD + 3-Aminopropanal in the cytosol. 3-aminopropanal:NAD+ oxidoreductase (EC 1.2.1.3, 1.1.1.70), encoded by NC_019729_1_3263747_3262245 or NC_019729_1_6496397_6495135 or NC_019729_1_976207_977715.
- H2O + NAD + D-Glyceraldehyde -> 2 H+ + NADH + Glycerate in the cytosol. D-Glyceraldehyde:NAD+ oxidoreductase (EC 1.2.1.3, 1.1.1.70), encoded by NC_019729_1_3263747_3262245 or NC_019729_1_6496397_6495135 or NC_019729_1_976207_977715.
- H2O + NADP + 4-Aminobutanal -> 2 H+ + NADPH + GABA in the cytosol. 4-Aminobutyraldehyde:NAD+ oxidoreductase (EC 1.2.1.3, 1.1.1.70), encoded by NC_019729_1_3263747_3262245 or NC_019729_1_6496397_6495135 or NC_019729_1_976207_977715.
- H2O + NAD + 4-Aminobutanal -> 2 H+ + NADH + GABA in the cytosol. 4-aminobutanal:NAD+ 1-oxidoreductase (EC 1.2.1.3, 1.1.1.70), encoded by NC_019729_1_3263747_3262245 or NC_019729_1_6496397_6495135 or NC_019729_1_976207_977715.
- H2O + NAD + Indoleacetaldehyde <-> 2 H+ + NADH + Indoleacetate in the cytosol. Indole-3-acetaldehyde:NAD+ oxidoreductase (EC 1.2.1.3, 1.1.1.70), encoded by NC_019729_1_3263747_3262245 or NC_019729_1_6496397_6495135 or NC_019729_1_976207_977715.
- H2O + NAD + 2-Propyn-1-al <-> 2 H+ + NADH + Propynoate in the cytosol. 2-Propyn-1-al:NAD+ oxidoreductase (EC 1.2.1.3, 1.1.1.70), encoded by NC_019729_1_3263747_3262245 or NC_019729_1_6496397_6495135 or NC_019729_1_976207_977715.
- 2 H2O + NAD + Glucurone -> 3 H+ + NADH + D-Glucarate in the cytosol. D-Glucuronolactone:NAD+ oxidoreductase (EC 1.2.1.3, 1.1.1.70), encoded by NC_019729_1_3263747_3262245 or NC_019729_1_6496397_6495135 or NC_019729_1_976207_977715.
- H2O + NAD + 4-Trimethylammoniobutanal <-> 2 H+ + NADH + gamma-butyrobetaine in the cytosol. 4-Trimethylammoniobutanal:NAD+ 1-oxidoreductase (EC 1.2.1.47), encoded by NC_019729_1_3263747_3262245 or NC_019729_1_6496397_6495135 or NC_019729_1_976207_977715.
- H2O + NAD + Protocatechuatealdehyde <-> 2 H+ + NADH + Homoprotocatechuate in the cytosol. 3,4-Dihydroxyphenylacetaldehyde:NAD+ oxidoreductase (EC 1.2.1.3, 1.1.1.70), encoded by NC_019729_1_3263756_3262269 or NC_019729_1_6496397_6495135 or NC_019729_1_976207_977715.
- H2O + NAD + 3-Oxo-2-methylpropanoate <-> 2 H+ + NADH + Methylmalonate in the cytosol. (S)-Methylmalonate semialdehyde:NAD+ oxidoreductase (EC 1.2.1.3, 1.1.1.70), encoded by NC_019729_1_3263747_3262245 or NC_019729_1_6496397_6495135 or NC_019729_1_976207_977715.
- H2O + NAD + Imidazole acetaldehyde <-> 2 H+ + NADH + 4-Imidazoleacetate in the cytosol. Imidazole acetaldehyde:NAD+ oxidoreductase (EC 1.2.1.3, 1.1.1.70), encoded by NC_019729_1_3263747_3262245 or NC_019729_1_6496397_6495135 or NC_019729_1_976207_977715.
- H2O + NAD + 3alpha,7alpha-Dihydroxy-5beta-cholestan-26-al <-> 2 H+ + NADH + 3alpha,7alpha-Dihydroxy-5beta-cholestanate in the cytosol. 3alpha,7alpha-Dihydroxy-5beta-cholestan-26-al:NAD+ oxidoreductase (EC 1.2.1.3, 1.1.1.70), encoded by NC_019729_1_3263747_3262245 or NC_019729_1_6496397_6495135 or NC_019729_1_976207_977715.
- H2O + NAD + 3,4-Dihydroxymandelaldehyde <-> 2 H+ + NADH + Dihydroxymandelic acid in the cytosol. 3,4-Dihydroxymandelaldehyde:NAD+ oxidoreductase (EC 1.2.1.3, 1.1.1.70), encoded by NC_019729_1_3263747_3262245 or NC_019729_1_6496397_6495135 or NC_019729_1_976207_977715.
- H2O + NAD + 3-Methoxy-4-hydroxyphenylglycolaldehyde <-> 2 H+ + NADH + Vanillylmandelic acid in the cytosol. 3-Methoxy-4-hydroxyphenylglycolaldehyde:NAD+ oxidoreductase (EC 1.2.1.3, 1.1.1.70), encoded by NC_019729_1_3263747_3262245 or NC_019729_1_6496397_6495135 or NC_019729_1_976207_977715.
- H2O + NAD + 5-Hydroxyindoleacetaldehyde <-> 2 H+ + NADH + 5-Hydroxyindoleacetate in the cytosol. 5-Hydroxyindoleacetaldehyde:NAD+ oxidoreductase (EC 1.2.1.3, 1.1.1.70), encoded by NC_019729_1_3263747_3262245 or NC_019729_1_6496397_6495135 or NC_019729_1_976207_977715.
- H2O + NAD + N4-Acetylaminobutanal <-> 2 H+ + NADH + 4-Acetamidobutanoate in the cytosol. N4-Acetylaminobutanal:NAD+ oxidoreductase (EC 1.2.1.3, 1.1.1.70), encoded by NC_019729_1_3263747_3262245 or NC_019729_1_6496397_6495135 or NC_019729_1_976207_977715.
- H2O + NAD + 2-Chloroethanal <-> 2 H+ + NADH + Chloroacetic acid in the cytosol. Chloroacetaldehyde:NAD+ oxidoreductase (EC 1.2.1.3, 1.1.1.70), encoded by NC_019729_1_3263747_3262245 or NC_019729_1_6496397_6495135 or NC_019729_1_976207_977715.
- Pyruvate + Taurine <-> L-Alanine + Sulfoacetaldehyde in the cytosol. taurine:pyruvate aminotransferase (EC 2.6.1.77), no gene assigned.
- H2O + NAD + Perillaldehyde <-> 2 H+ + NADH + Perillic acid in the cytosol. Aldehyde:NAD+ oxidoreductase (EC 1.2.1.3, 1.1.1.70), encoded by NC_019729_1_3263747_3262245 or NC_019729_1_6496397_6495135 or NC_019729_1_976207_977715.
- H2O + NAD + octanal <-> 2 H+ + NADH + octanoate in the cytosol. 1-octanal dehydrogenase (NAD+) (EC 1.2.1.3, 1.1.1.70), encoded by NC_019729_1_3263747_3262245 or NC_019729_1_6496397_6495135 or NC_019729_1_976207_977715.
- H2O + NAD + 1-Octanal <-> 2 H+ + NADH + octanoate in the cytosol. fatty aldehyde dehydrogenase (EC 1.2.1.3, 1.1.1.70), encoded by NC_019729_1_3263747_3262245 or NC_019729_1_6496397_6495135 or NC_019729_1_976207_977715.
- H2O + NAD + 3-Butyn-1-al <-> 2 H+ + NADH + 3-Butynoate in the cytosol. 3-Butyn-1-al:NAD+ oxidoreductase (EC 1.2.1.3, 1.1.1.70), encoded by NC_019729_1_3263747_3262245 or NC_019729_1_6496397_6495135 or NC_019729_1_976207_977715.